One subsystem of AGORA 1.03 Clostridium symbiosum WAL-14163, a genome-scale metabolic model of Clostridium symbiosum WAL-14163: 17 reactions and 11 genes.

- L-aspartate(1-) + Water + O2 => Hydrogen peroxide + Ammonium + Oxaloacetate in the cytosol. L-aspartate oxidase (EC 1.4.3.16, 1.4.3.2), encoded by 742740.3.peg.3149.
- L-aspartate(1-) + Fumarate => proton + Iminoaspartate + Succinate in the cytosol. L-aspartate oxidase (EC 1.5.99), no gene assigned.
- Dihydroxyacetone phosphate + Iminoaspartate => 2 Water + hydrogenphosphate + quinolinate(2-) in the cytosol. quinolinate synthase (EC 2.5.1.72), encoded by 742740.3.peg.3148.
- 2 proton + 5-Phospho-alpha-D-ribose 1-diphosphate + quinolinate(2-) => carbon dioxide + Nicotinate D-ribonucleotide + Diphosphate in the cytosol. Nicotinate-Nucleotide Diphosphorylase (Carboxylating) (EC 2.4.2.19), encoded by 742740.3.peg.3150.
- ATP + proton + Nicotinate D-ribonucleotide => Deamino-NAD+ + Diphosphate in the cytosol. Nicotinate-Nucleotide Adenylyltransferase (EC 2.7.7.1, 2.7.7.18), encoded by 742740.3.peg.4393.
- ATP + Deamino-NAD+ + Ammonium => AMP + proton + Nicotinamide adenine dinucleotide + Diphosphate in the cytosol. NAD synthase (nh3) (EC 6.3.1.5, 6.3.5.1), encoded by 742740.3.peg.2211.
- ATP + Deamino-NAD+ + L-glutamine + Water => AMP + L-glutamate(1-) + proton + Nicotinamide adenine dinucleotide + Diphosphate in the cytosol. NAD Synthase (Glutamine-Hydrolysing) (EC 6.3.5.1), encoded by 742740.3.peg.2211.
- 5,6-Dimethylbenzimidazole + Nicotinate D-ribonucleotide => N1-(5-Phospho-alpha-D-ribosyl)-5,6-dimethylbenzimidazole + proton + Nicotinate in the cytosol. Nicotinate-nucleotide dimethylbenzimidazole phosphoribosyltransferase (EC 2.4.2.21), encoded by 742740.3.peg.2043.
- proton + Nicotinate + 5-Phospho-alpha-D-ribose 1-diphosphate => Nicotinate D-ribonucleotide + Diphosphate in the cytosol. NAPRTase (EC 2.4.2.11), encoded by 742740.3.peg.4640.
- Water + Nicotinate D-ribonucleotide => Nicotinate D-ribonucleoside + hydrogenphosphate in the cytosol. Nicotinate D-Ribonucleotide Phosphohydrolase (EC 3.1.3.-, 3.1.3.5), encoded by 742740.3.peg.3178.
- proton + Nicotinate + alpha-D-Ribose 1-phosphate <=> Nicotinate D-ribonucleoside + hydrogenphosphate in the cytosol. nucleotide phosphatase (EC 2.4.2.1), encoded by 742740.3.peg.1577.
- L-aspartate(1-) + O2 => Hydrogen peroxide + proton + Iminoaspartate in the cytosol. L-aspartate oxidase (EC 1.4.3.16), encoded by 742740.3.peg.3149.
- L-aspartate(1-) + FMN => Reduced FMN + proton + Iminoaspartate in the cytosol. L-aspartate oxidase, encoded by 742740.3.peg.3149.
- ATP + Nicotinamide adenine dinucleotide => ADP + proton + Nicotinamide adenine dinucleotide phosphate in the cytosol. NAD Kinase (EC 2.7.1.23), encoded by 742740.3.peg.2187.
- dTTP + Nicotinamide adenine dinucleotide => dTDP + proton + Nicotinamide adenine dinucleotide phosphate in the cytosol. NAD kinase (dTTP) (EC 2.7.1.23), encoded by 742740.3.peg.2187.
- hydrogenphosphate + N-Ribosylnicotinamide <=> proton + Nicotinamide + alpha-D-Ribose 1-phosphate in the cytosol. Purine-Nucleoside Phosphorylase (EC 2.4.2, 2.4.2.1), encoded by 742740.3.peg.1577.
- Water + Nicotinamide => Nicotinate + Ammonium in the cytosol. nicotinamidase (EC 3.5.1.19), encoded by 742740.3.peg.863.

Subsystem: NAD metabolism